# Homologous recombination - Mycobacteroides abscessus ATCC 19977
KEGG pathway mab03440
Organism: Mycobacteroides abscessus ATCC 19977 (Prokaryotes > Bacteria > Actinomycetota > Mycobacteroides)
Derived from the reference map by orthology, which does not show that the pathway is active here.
Class: Genetic Information Processing > Replication and repair

[Genes]
MAB_1559: Probable single-strand DNA binding protein [K03111]
MAB_4898c: Single-stranded DNA-binding protein [K03111]
recF (MAB_0004): DNA replication and repair protein RecF [K03629]
MAB_1675: DNA repair protein RecO [K03584]
MAB_0320: Recombination protein RecR [K06187]
MAB_3060c: RecA protein [K03553]
MAB_2615c: DNA polymerase (POL I) [K02335; EC 2.7.7.7]
MAB_2883c: Holliday junction DNA helicase RuvA [K03550]
MAB_2882c: Holliday junction DNA helicase RuvB [K03551; EC 5.6.2.4]
MAB_2884c: Probable crossover junction endodeoxyribonuclease RuvC [K01159; EC 3.1.21.10]
MAB_3278c: ATP-dependent DNA helicase RecG [K03655; EC 5.6.2.4]
MAB_0399c: Exodeoxyribonuclease V, beta subunit (RecB) [K03582; EC 3.1.11.5]
MAB_0400c: Exodeoxyribonuclease V, gamma subunit (RecC) [K03583; EC 3.1.11.5]
MAB_0398c: Exodeoxyribonuclease V, alpha subunit (RecD) [K03581; EC 3.1.11.5]
MAB_2696c: DNA polymerase III alpha subunit [K02337; EC 2.7.7.7]
dnaN (MAB_0002): DNA polymerase III, beta subunit (DnaN) [K02338; EC 2.7.7.7]
MAB_0309: DNA polymerase III, subunit gamma/tau [K02343; EC 2.7.7.7]
MAB_1633: Putative DNA polymerase III delta subunit [K02340; EC 2.7.7.7]
MAB_0491: Probable DNA polymerase III, delta' subunit [K02341; EC 2.7.7.7]
MAB_1971c: Probable DNA polymerase III epsilon subunit [K02342; EC 2.7.7.7]
MAB_0329: DNA polymerase III, epsilon subunit (DnaQ) [K02342; EC 2.7.7.7]
MAB_2813c: Putative primosomal protein N' (ATP-dependent helicase priA) [K04066; EC 5.6.2.4]
